2702.497 (emmamglass/bacterialvaginosis_interactions): Exchange and demand reactions
Organism: Gardnerella vaginalis
76 reactions.

Boundary reactions, extracellular, both ways: Dihydropteroate; Na+; Tetrathionate; Selenocysteine; UDP-N-acetylglucosamine; L-ala-L-gln; 6-hydroxymethyl dihydropterin; fe3; L-alanine-D-glutamate-meso-2,6-diaminoheptanedioate-D-alanine; N-Acetyl-D-glucosamine(anhydrous)N-Acetylmuramyl-tripeptide; TPP; Selenite; K+; Canavanine; L-ala-L-thr; Glycerophosphoglycerol; Mg; Malonyl-CoA; dAMP; Cl-; FADH2; L-Prolinylglycine; Co3+; Sulfate; 3MOP; kdo2-lipid iva; CMP-KDO; Homocystine; UMP; L-met-L-ala; Farnesylfarnesylgeraniol; Mn2+; Sphinganine 1-phosphate; L-ala-L-his; Tetradecenoyl-CoA; UTP; Dethiobiotin; Selenate; 3-Methyl-2-oxobutanoate; Quinolinate; Ala-Ala; fructoselysine; Oxaloacetate; Ca2+; Farnesyldiphosphate; Citrate; L-ala-L-leu; 5-Methyltetrahydrofolate; H2O; H+; methymenaquinol 7; Sulfite; L-Alanine; L-Arginine; L-Asparagine; L-Aspartate; L-Cysteine; L-Glutamine; L-Glutamate; Glycine; L-Histidine; L-Isoleucine; L-Leucine; L-Lysine; L-Methionine; L-Phenylalanine; L-Proline; L-Serine; L-Threonine; L-Tryptophan; L-Tyrosine; L-Valine; D-Glucose; Co2+; Fe2+.
Boundary reactions, cytosol, leaves the system: Biomass.